Pathway: Arginine biosynthesis - Helicobacter pylori OK113
KEGG pathway hpyo00220
Organism: Helicobacter pylori OK113 (Prokaryotes > Bacteria > Campylobacterota > Helicobacter)
Genes are placed on KEGG's reference pathway by orthology. The organism may not use every step.
Class: Metabolism > Amino acid metabolism

[Reactions]
Ammonia => L-Glutamine. ATP + L-Glutamate + Ammonia <=> ADP + Orthophosphate + L-Glutamine (R00253, EC 6.3.1.2). Catalysed by glutamine synthetase: glnA (HPOK113_0494).
L-Glutamine => Carbamoyl phosphate. 2 ATP + L-Glutamine + HCO3- + H2O <=> 2 ADP + Orthophosphate + L-Glutamate + Carbamoyl phosphate (R00575, EC 6.3.5.5). Catalysed by carbamoyl-phosphate synthase large subunit: carB (HPOK113_0926); carbamoyl-phosphate synthase small subunit: carA (HPOK113_1193).
L-Arginine => L-Ornithine + Urea. L-Arginine + H2O <=> L-Ornithine + Urea (R00551, EC 3.5.3.1). Catalysed by arginase: rocF (HPOK113_1455).
L-Glutamate <=> Ammonia. L-Glutamate + NADP+ + H2O <=> 2-Oxoglutarate + Ammonia + NADPH + H+ (R00248, EC 1.4.1.4). Catalysed by glutamate dehydrogenase (NADP+): gdhA (HPOK113_1035).
L-Glutamine => Ammonia. L-Glutamine + H2O <=> L-Glutamate + Ammonia (R00256, EC 6.3.5.5). Catalysed by carbamoyl-phosphate synthase large subunit: carB; carbamoyl-phosphate synthase small subunit: carA.
Urea => Ammonia + HCO3-. Urea + 2 H2O <=> HCO3- + 2 Ammonia (R13420, EC 3.5.1.5). Catalysed by urease subunit alpha: ureC (HPOK113_0082); urease subunit gamma/beta: ureA (HPOK113_0083).
2-Oxoglutarate => L-Glutamate. L-Aspartate + 2-Oxoglutarate <=> Oxaloacetate + L-Glutamate (R00355, EC 2.6.1.1). Catalysed by aspartate aminotransferase: aspB (HPOK113_0685).
